One subsystem of AGORA2 Salmonella enterica subsp enterica serovar Enteritidis str 8b 1, a genome-scale metabolic model of Salmonella enterica subsp enterica serovar Enteritidis str 8b 1, version 2.01: 12 reactions and 20 genes.

- 6-Phospho-D-galactose ⇌ D-Tagatose 6-phosphate in the cytosol. galactose-6-phosphate isomerase (EC 5.3.1.26), encoded by WP_000151703.1 or SEEE8B1_RS38565. MetaNetX MNXR55526.
- Galactitol 1-phosphate + Nicotinamide adenine dinucleotide ⇌ proton + Nicotinamide adenine dinucleotide - reduced + D-Tagatose 6-phosphate in the cytosol. Galactitol-1-phosphate dehydrogenase (EC 1.1.1.251), encoded by (SEEE8B1_RS36780 or WP_000844185.1) or (WP_000844185.1 or SEEE8B1_RS36780). MetaNetX MNXR2713.
- D-Galactonate → 2-Dehydro-3-deoxy-D-galactonate + Water in the cytosol. galactonate dehydratase (EC 4.2.1.6), encoded by SEEE8B1_RS25415 or SEEE8B1_RS25415. MetaNetX MNXR2500.
- 2-Dehydro-3-deoxy-D-galactonate + ATP → 2-Dehydro-3-deoxy-D-galactonate 6-phosphate + ADP + proton in the cytosol. 2-dehydro-3-deoxygalactonokinase (EC 2.7.1.58), encoded by SEEE8B1_RS25425. MetaNetX MNXR33792.
- 2-Dehydro-3-deoxy-D-galactonate 6-phosphate ⇌ Glyceraldehyde 3-phosphate + Pyruvate in the cytosol. 2-dehydro-3-deoxy-6-phosphogalactonate aldolase (EC 4.1.2.21), encoded by SEEE8B1_RS25420 or SEEE8B1_RS36350. MetaNetX MNXR55208.
- ATP + D-Galactose → ADP + D-galactopyranose 1-phosphate + proton in the cytosol. Galactokinase (EC 2.7.1.6), encoded by SEEE8B1_RS26610 or WP_001049364.1. MetaNetX MNXR32659.
- D-galactopyranose 1-phosphate + proton + UTP ⇌ Diphosphate + UDP-D-galactose(2-) in the cytosol. Galactose-1-Phosphate Uridylyltransferase (EC 2.7.7.10, 2.7.7.64), encoded by WP_000187473.1 or SEEE8B1_RS26605. Rhea 14212; KEGG R00502; MetaNetX MNXR100014.
- UDPglucose ⇌ UDP-D-galactose(2-) in the cytosol. UDPglucose 4-Epimerase (EC 5.1.3.2), encoded by WP_001265465.1 or SEEE8B1_RS46310 or SEEE8B1_RS26600. KEGG R00291; MetaNetX MNXR105057.
- D-galactopyranose 1-phosphate + UDPglucose ⇌ D-Glucose 1-phosphate + UDP-D-galactose(2-) in the cytosol. UDPglucose-Hexose-1-Phosphate Uridylyltransferase (EC 2.7.7.12), no gene assigned. KEGG R00955; MetaNetX MNXR105090.
- D-Glucose 1-phosphate + proton + UTP ⇌ Diphosphate + UDPglucose in the cytosol. UTP-Glucose-1-Phosphate Uridylyltransferase (EC 2.7.7.9), encoded by SEEE8B1_RS27875 or WP_000729450.1 or SEEE8B1_RS46355 or WP_000981469.1. MetaNetX MNXR69105.
- Galactitol 1-phosphate + Nicotinamide adenine dinucleotide ⇌ L-Tagatose 6-phosphate + Nicotinamide adenine dinucleotide - reduced in the cytosol. galactitol-1-phosphate:NAD+ oxidoreductase, encoded by SEEE8B1_RS36780 or WP_000844185.1.
- 1,4-Lactone + Water ⇌ 4-Hydroxyacid + proton in the cytosol. 1,4-Lactone hydroxyacylhydrolase, encoded by WP_000560527.1.

Subsystem: Galactose metabolism